Folate Metabolism in an organism or community that the file does not name
Subsystem of SRR9220417.asm1 (Gibbons-Lab/2021_microbiome_course_data), a genome-scale metabolic model of an organism or community that the file does not name. It holds 15 reactions and 14 genes.
The model file names no subsystems; reactions are grouped by the subsystem or pathway that their identifiers have in BiGG, VMH, KEGG or MetaCyc, so a group may be only a fragment of its pathway.

1. Alkaline phosphatase  Dihydroneopterin (AKP1), EC 3.1.3.1
   2-Amino-4-hydroxy-6-(erythro-1,2,3-trihydroxypropyl)dihydropteridine triphosphate + 3 H2O -> Dihydroneopterin + 2 H+ + 3 Phosphate  (cytosol)
   Genes: k141_109_42

2. Folate reductase (FOLR2), EC 1.5.1.3
   Folate + Nicotinamide adenine dinucleotide phosphate - reduced + H+ -> 7,8-Dihydrofolate + Nicotinamide adenine dinucleotide phosphate  (cytosol)
   Genes: k141_65_47

3. Formate-tetrahydrofolate ligase (FTHFLi), EC 6.3.4.3
   ATP + Formate + 5,6,7,8-Tetrahydrofolate -> 10-Formyltetrahydrofolate + ADP + Phosphate  (cytosol)
   Genes: k141_3_9

4. Methenyltetrahydrofolate cyclohydrolase (MTHFC), EC 1.5.1.15, 3.5.4.9
   H2O + 5,10-Methenyltetrahydrofolate <-> 10-Formyltetrahydrofolate + H+  (cytosol)
   Genes: k141_26_3 or k141_3_9

5. Glycolaldehyde dehydrogenase (GCALDD), EC 1.2.1.21
   Glycolaldehyde + H2O + Nicotinamide adenine dinucleotide -> Glycolate + 2 H+ + Nicotinamide adenine dinucleotide - reduced  (cytosol)
   Genes: k141_70_23

6. Glycine Cleavage System (GLYCL), EC 1.4.4.2, 1.8.1.4, 2.1.2.10
   Glycine + Nicotinamide adenine dinucleotide + 5,6,7,8-Tetrahydrofolate -> CO2 + 5,10-Methylenetetrahydrofolate + Nicotinamide adenine dinucleotide - reduced + Ammonium  (cytosol)
   Genes: k141_38_26

7. Methylenetetrahydrofolate dehydrogenase (NADP) (MTHFD), EC 1.5.1.5
   5,10-Methylenetetrahydrofolate + Nicotinamide adenine dinucleotide phosphate <-> 5,10-Methenyltetrahydrofolate + Nicotinamide adenine dinucleotide phosphate - reduced  (cytosol)
   Genes: k141_26_3 or k141_3_9

8. Methenyltetrahydrofolate cyclohydrolase (MTHFC_1), EC 1.5.1.15, 3.5.4.9
   H2O + 5,10-Methenyltetrahydrofolate -> 10-Formyltetrahydrofolate + H+  (cytosol)
   Genes: k141_26_3

9. Tetrahydrofolate aminomethyltransferase (THFAT), EC 2.1.2.10
   H2O + 5,10-Methenyltetrahydrofolate -> 5-Formyltetrahydrofolate + H+  (cytosol)
   Genes: k141_71_3

10. Aminomethyltransferase (FOMETRi), EC 2.1.2.10
   5-Formyltetrahydrofolate + H+ -> H2O + 5,10-Methenyltetrahydrofolate  (cytosol)
   Genes: k141_27_4

11. 5 formethyltetrahydrofolate cyclo ligase (FTHFCL), EC 6.3.3.2
   5-Formyltetrahydrofolate + ATP -> ADP + 5,10-Methenyltetrahydrofolate + Phosphate  (cytosol)
   Genes: k141_27_4

12. Methylenetetrahydrofolate dehydrogenase  NAD (MTHFD2i), EC 1.5.1.15
   5,10-Methylenetetrahydrofolate + Nicotinamide adenine dinucleotide -> 5,10-Methenyltetrahydrofolate + Nicotinamide adenine dinucleotide - reduced  (cytosol)
   Genes: k141_26_3 or k141_96_61

13. 5 10 methylenetetrahydrofolatereductase  NADPH (MTHFR3), EC 1.5.1.20
   2 H+ + 5,10-Methylenetetrahydrofolate + Nicotinamide adenine dinucleotide phosphate - reduced -> 5-Methyltetrahydrofolate + Nicotinamide adenine dinucleotide phosphate  (cytosol)
   Genes: k141_53_10 or k141_53_8

14. 2-amino-4-hydroxy-6-hydroxymethyldihydropteridine diphosphokinase (HPPK)
   2 Amino 4 hydroxy 6 hydroxymethyl 7 8 dihydropteridine + ATP -> 2 Amino 4 hydroxy 6 hydroxymethyl 7 8 dihydropteridine diphosphate + AMP + H+  (cytosol)
   Genes: k141_109_6 or k141_20_1 or k141_6_2

15. Dihydropteroate synthase (FOLD3), EC 2.5.1.15
   2 Amino 4 hydroxy 6 hydroxymethyl 7 8 dihydropteridine diphosphate + 4-Aminobenzoate -> Dihydropteroate + Diphosphate  (cytosol)
   Genes: k141_20_1